One subsystem of EMBL GEMs endosymbiont of Bathymodiolus septemdierum str Myojin knoll Myojin Knoll, a genome-scale metabolic model of endosymbiont of Bathymodiolus septemdierum str Myojin knoll Myojin Knoll: 4 reactions and 4 genes.
The model file names no subsystems; reactions are grouped by the subsystem or pathway that their identifiers have in BiGG, VMH, KEGG or MetaCyc, so a group may be only a fragment of its pathway.

reaction | equation | compartment | EC | gene rule | PMID
Nicotinate-mononucleotide adenylyltransferase | ATP + Deamino-NAD+ + L-Glutamine + H2O -> AMP + L-Glutamate + H+ + NAD+ + Diphosphate | cytosol | 6.3.5.1 | WP_066044501.1 | -
Nicotinamide ribonucleotide phosphohydrolase | H2O + NMN -> Phosphate + N Ribosylnicotinamide C11H15N2O5 | cytosol | 3.1.3.5 | WP_066042921.1 or WP_066042974.1 or WP_066043677.1 | -
Nicotinate D-ribonucleotide synthase (ATP) | ATP + Nicotinate D-ribonucleoside -> ADP + H+ + Nicotinate D-ribonucleotide | cytosol | 2.7.1.173 | WP_066042921.1 or WP_066043677.1 | -
5'-nucleotidase | H2O + Nicotinate D-ribonucleotide -> Phosphate + Nicotinate D-ribonucleoside | cytosol | 3.1.3.5 | WP_066042974.1 | -

Subsystem: NAD Metabolism